A KEGG organism pathway
Organism: Burkholderia pseudomallei BPC006 (Prokaryotes > Bacteria > Betaproteobacteria > Burkholderia)
Derived from the reference map by orthology, which does not show that the pathway is active here.
Only part of this genome's gene assignments is listed here.

Reactions
Perillyl aldehyde => Perillic acid. Perillyl aldehyde + H2O + NAD+ <=> Perillic acid + NADH + H+ (R06366, EC 1.2.1.3). Catalysed by aldehyde dehydrogenase (NAD+): BPC006_I1073, BPC006_I2229.

The pathway described above: Limonene and pinene degradation - Burkholderia pseudomallei BPC006
KEGG pathway bpq00903
Class: Metabolism > Metabolism of terpenoids and polyketides
